One subsystem of AGORA 1.03 Prevotella pallens ATCC 700821, a genome-scale metabolic model of Prevotella pallens ATCC 700821: 10 reactions and 9 genes.

1. acyl-carrier protein synthase, EC 2.7.8.7
   apoprotein + CoA => acyl carrier protein + H+ + adenosine 3,5-bismonophosphate(4-)  (cytosol)
   Genes: g.28900.CDS.1671

2. pantothenate synthase, EC 6.3.2.1
   beta-alanine + ATP + (R)-Pantoate => AMP + H+ + (R)-Pantothenate + Diphosphate  (cytosol)
   Genes: 997353.4.peg.2132

3. Pantothenate Kinase, EC 2.7.1.33
   ATP + (R)-Pantothenate => D-4-Phosphopantothenate + ADP + H+  (cytosol)
   Genes: 997353.4.peg.1072

4. Phosphopantothenate-Cysteine Ligase, EC 6.3.2, 6.3.2.5
   D-4-Phosphopantothenate + ATP + L-cysteine => N-((R)-4-Phosphopantothenoyl)-L-cysteine + AMP + H+ + Diphosphate  (cytosol)
   Genes: 997353.4.peg.2198

5. Phosphopantothenoylcysteine Decarboxylase, EC 4.1.1.36
   N-((R)-4-Phosphopantothenoyl)-L-cysteine + H+ => CO2 + Pantetheine 4-phosphate  (cytosol)
   Genes: 997353.4.peg.2198

6. Phosphopantetheine Adenylyltransferase (Ec 2.7.7.3)
   ATP + H+ + Pantetheine 4-phosphate => Dephospho-CoA + Diphosphate  (cytosol)
   Genes: 997353.4.peg.294

7. Dephospho Coenzyme A Kinase, EC 2.7.1.24
   ATP + Dephospho-CoA => ADP + CoA + H+  (cytosol)
   Genes: 997353.4.peg.1646

8. (R)-4-Phosphopantothenate:L-Cysteine Ligase Ec:6.3.2.5
   D-4-Phosphopantothenate + CTP + L-cysteine => N-((R)-4-Phosphopantothenoyl)-L-cysteine + CMP + H+ + Diphosphate  (cytosol)
   Genes: g.28900.CDS.2168

9. 2 dehydropantoate formaldehyde lyase 3 methyl 2 oxobutanoate forming
   2-Dehydropantoate <=> 3-methyl-2-oxobutanoate + formaldehyde  (cytosol)
   Genes: g.28900.CDS.795

10. 3-methyl-2-oxobutanoate hydroxymethyltransferase, EC 2.1.2.11
   3-methyl-2-oxobutanoate + H2O + 5,10-Methylenetetrahydrofolate => 2-Dehydropantoate + 5,6,7,8-Tetrahydrofolate  (cytosol)
   Genes: 997353.4.peg.2164

Genes: g.28900.CDS.795, g.28900.CDS.1671, 997353.4.peg.1646, 997353.4.peg.2164, 997353.4.peg.2132, 997353.4.peg.1072, 997353.4.peg.2198, 997353.4.peg.294, g.28900.CDS.2168

Subsystem: CoA synthesis